One subsystem of AGORA2 Lactobacillus helveticus DSM 20075, a genome-scale metabolic model of Lactobacillus helveticus DSM 20075, version 2.01: 4 reactions and 8 genes.
Reactions are grouped by the subsystem they have in other AGORA2 strains.

- Adenine + 5-Phospho-alpha-D-ribose 1-diphosphate => AMP + Diphosphate in the cytoplasm. Adenine Phosphoribosyltransferase (EC 2.4.2.7, 2.4.2.8), encoded by 585520.4.peg.1566 or 585520.4.peg.212 or 585520.4.peg.404.
- Guanine + 5-Phospho-alpha-D-ribose 1-diphosphate => GMP + Diphosphate in the cytoplasm. Guanine Phosphoribosyltransferase (EC 2.4.2.22, 2.4.2.7, 2.4.2.8), encoded by 585520.4.peg.1044 or 585520.4.peg.1186.
- Hypoxanthine + 5-Phospho-alpha-D-ribose 1-diphosphate => IMP + Diphosphate in the cytoplasm. Hypoxanthine Phosphoribosyltransferase (Hypoxanthine) (EC 2.4.2.8), encoded by 585520.4.peg.1044 or 585520.4.peg.1186.
- 5-Phospho-alpha-D-ribose 1-diphosphate + uracil => Diphosphate + UMP in the cytoplasm. uracil phosphoribosyltransferase (EC 2.4.2.9), encoded by 585520.4.peg.1080 or 585520.4.peg.1482 or 585520.4.peg.741.

Subsystem: Nucleotide salvage pathway